Carbon fixation pathways in prokaryotes in Listeria monocytogenes serotype 4a (strain M7)
Subsystem of Path2Models BMID000000142325, a genome-scale metabolic model of Listeria monocytogenes serotype 4a (strain M7). It holds 21 reactions and 32 genes.
The model assigns no subsystems; reactions are grouped by the KEGG pathway of their KEGG reaction, so a group may be only a fragment of its pathway. Arrows are two-way because the pipeline did not curate directions.

- H2O + cis-aconitate(3-) <=> isocitrate(3-) in the intracellular. isocitrate hydro-lyase (cis-aconitate-forming) (EC 4.2.1.3), encoded by LMM7_1733. KEGG R01900.
- CO(2) + 2-oxoglutarate + NADPH <=> NADP(+) + isocitrate(3-) in the intracellular. Isocitrate:NADP+ oxidoreductase (decarboxylating) (EC 1.1.1.42), encoded by LMM7_1652. KEGG R00267.
- H(+) + malonyl-CoA(5-) + NADPH <=> CoA + 3-oxopropanoate + NADP(+) in the intracellular. 3-oxopropanoate:NADP+ oxidoreductase (CoA-malonylating) (EC 1.2.1.-, 1.2.1.18, 1.2.1.75), encoded by LMM7_0409. KEGG R00740.
- (6R)-5,10-methylenetetrahydrofolate + NADP(+) <=> (6R)-5,10-methenyltetrahydrofolate + NADPH in the intracellular. 5,10-methylenetetrahydrofolate:NADP+ oxidoreductase (EC 1.5.1.5), encoded by LMM7_1445. KEGG R01220.
- H2O + (6R)-5,10-methenyltetrahydrofolate <=> H(+) + 10-formyltetrahydrofolate(2-) in the intracellular. 5,10-Methenyltetrahydrofolate 5-hydrolase (decyclizing) (EC 3.5.4.9, 6.3.4.3), encoded by LMM7_1445. KEGG R01655.
- ATP + formate + (6S)-5,6,7,8-tetrahydrofolate <=> 10-formyltetrahydrofolate(2-) + ADP + phosphate in the intracellular. Formate:tetrahydrofolate ligase (ADP-forming) (EC 3.5.4.9, 6.3.4.3), encoded by LMM7_1970 or LMM7_1853 or LMM7_1854. KEGG R00943.
- formate + NADP(+) <=> CO(2) + NADPH in the intracellular. formate:NADP+ oxidoreductase (EC 1.2.1.2, 1.2.1.43), encoded by LMM7_2632. KEGG R00134.
- H(+) + CO(2) + reduced ferredoxin + acetyl-CoA(4-) <=> CoA + oxidized ferredoxin + pyruvate in the intracellular. pyruvate:ferredoxin 2-oxidoreductase (CoA-acetylating) (EC 1.2.7.-, 1.2.7.1), encoded by LMM7_1082 or LMM7_1083 or LMM7_1084 or LMM7_1085 or LMM7_1456 or LMM7_1492 or LMM7_2010 or LMM7_0858. KEGG R01196.
- 2 H(+) + CO(2) + 2 reduced ferredoxin + succinyl-CoA(5-) <=> CoA + 2 oxidized ferredoxin + 2-oxoglutarate in the intracellular. 2-oxoglutarate:ferredoxin oxidoreductase (decarboxylating) (EC 1.2.7.3), encoded by LMM7_1085 or LMM7_1456. KEGG R01197.
- pyruvate + ATP + bicarbonate <=> H(+) + oxaloacetate + ADP + phosphate in the intracellular. Pyruvate:carbon-dioxide ligase (ADP-forming) (EC 6.4.1.1), encoded by LMM7_1099. KEGG R00344.
- CoA + citrate + ATP <=> acetyl-CoA(4-) + oxaloacetate + ADP + phosphate in the intracellular. acetyl-CoA:oxaloacetate C-acetyltransferase [(pro-S)-carboxymethyl-forming, ADP-phosphorylating] (EC 2.3.3.8, 4.1.3.6), encoded by LMM7_1653. KEGG R00352.
- diphosphate(3-) + AMP + acetyl-CoA(4-) <=> CoA + acetate + ATP in the intracellular. Acetate:CoA ligase (AMP-forming) (EC 6.2.1.1), encoded by LMM7_2831. KEGG R00235.
- acetyl phosphate(2-) + ADP <=> acetate + ATP in the intracellular. ATP:acetate phosphotransferase (EC 2.7.2.1, 2.7.2.15), encoded by LMM7_1174 or LMM7_1668. KEGG R00315.
- CoA + acetoacetyl-CoA(4-) <=> 2 acetyl-CoA(4-) in the intracellular. Acetyl-CoA:acetyl-CoA C-acetyltransferase (EC 2.3.1.16, 2.3.1.9), encoded by LMM7_1501. KEGG R00238.
- CoA + acetyl phosphate(2-) <=> acetyl-CoA(4-) + phosphate in the intracellular. acetyl-CoA:phosphate acetyltransferase (EC 2.3.1.8), encoded by LMM7_2204. KEGG R00230.
- H(+) + malonyl-CoA(5-) + ADP + phosphate <=> acetyl-CoA(4-) + ATP + bicarbonate in the intracellular. Acetyl-CoA:carbon-dioxide ligase (ADP-forming) (EC 6.4.1.2), encoded by LMM7_1441 or LMM7_1442 or LMM7_1659 or LMM7_1660. KEGG R00742.
- pyruvate + ATP + phosphate <=> H(+) + diphosphate(3-) + AMP + phosphoenolpyruvate in the intracellular. ATP:pyruvate,phosphate phosphotransferase (EC 2.7.9.1), encoded by LMM7_1961. KEGG R00206.
- H2O + pyruvate + ATP <=> 2 H(+) + AMP + phosphoenolpyruvate + phosphate in the intracellular. ATP:pyruvate,water phosphotransferase (EC 2.7.9.2), encoded by LMM7_0435 or LMM7_1656. KEGG R00199.
- H2O + cis-aconitate(3-) <=> citrate in the intracellular. citrate hydro-lyase (cis-aconitate-forming) (EC 4.2.1.3, 4.2.1.4), encoded by LMM7_1733. KEGG R01325.
- H(+) + succinate(2-) + FAD <=> H(+) + FADH2 + fumarate(2-) in the intracellular. Succinate:(acceptor) oxidoreductase (EC 1.3.5.1, 1.3.99.1), encoded by LMM7_0384. KEGG R00408.
- H2O + fumarate(2-) <=> (S)-malate in the intracellular. (S)-malate hydro-lyase (fumarate-forming) (EC 4.2.1.2), encoded by LMM7_2327. KEGG R01082.

Genes: LMM7_2831, LMM7_2327, LMM7_1733, LMM7_1099, LMM7_1501, LMM7_2204, LMM7_1174, LMM7_1668, LMM7_1652, LMM7_1961, LMM7_0435, LMM7_1656, LMM7_1441, LMM7_1442, LMM7_1659, LMM7_1660, LMM7_0409, LMM7_0384, LMM7_1445, LMM7_1970, LMM7_1853, LMM7_1854, LMM7_1082, LMM7_1083, LMM7_1084, LMM7_1085, LMM7_1456, LMM7_1492, LMM7_2010, LMM7_0858, LMM7_1653, LMM7_2632